# Cardiolipin Biosynthesis CL(22:6(4Z,7Z,10Z,13Z,16Z,19Z)/20:4(5Z,8Z,11Z,14Z)/22:6(4Z,7Z,10Z,13Z,16Z,19Z)/22:5(7Z,10Z,13Z,16Z,19Z)) (SMP0080419, PW081435)

Organism: Bos taurus
Category: Metabolic

## Summary
Cardiolipin (CL) is an important component of the inner mitochondrial membrane where it constitutes about 20% of the total lipid composition. It is essential for the optimal function of numerous enzymes that are involved in mitochondrial energy metabolism. (Wikipedia) Cardiolipin biosynthesis occurs mainly in the mitochondria, but there also exists an alternative synthesis route for CDP-diacylglycerol that takes place in the endoplasmic reticulum. This second route may supplement this pathway. All membrane-localized enzymes are coloured dark green in the image. First, dihydroxyacetone phosphate (or glycerone phosphate) from glycolysis is used by the cytosolic enzyme glycerol-3-phosphate dehydrogenase [NAD(+)] to synthesize sn-glycerol 3-phosphate. Second, the mitochondrial outer membrane enzyme glycerol-3-phosphate acyltransferase esterifies an acyl-group to the sn-1 position of sn-glycerol 3-phosphate to form 1-acyl-sn-glycerol 3-phosphate (lysophosphatidic acid or LPA). Third, the enzyme 1-acyl-sn-glycerol-3-phosphate acyltransferase converts LPA into phosphatidic acid (PA or 1,2-diacyl-sn-glycerol 3-phosphate) by esterifying an acyl-group to the sn-2 position of the glycerol backbone. PA is then transferred to the inner mitochondrial membrane to continue cardiolipin synthesis. Fourth, magnesium-dependent phosphatidate cytidylyltransferase catalyzes the conversion of PA into CDP-diacylglycerol. Fifth, CDP-diacylglycerol--glycerol-3-phosphate 3-phosphatidyltransferase synthesizes phosphatidylglycerophosphate (PGP). Sixth, phosphatidylglycerophosphatase and protein-tyrosine phosphatase dephosphorylates PGP to form phosphatidylglycerol (PG). Last, cardiolipin synthase catalyzes the synthesis of cardiolipin by transferring a phosphatidyl group from a second CDP-diacylglycerol to PG. It requires a divalent metal cation cofactor.

## Steps
1. NADH + Dihydroxyacetone phosphate + Hydrogen Ion => NAD + Glycerol 3-phosphate; catalyst: Glycerol-3-phosphate dehydrogenase [NAD(+)], cytoplasmic (GPD1)
2. Docosahexaenoyl-CoA + Glycerol 3-phosphate => Coenzyme A + LPA(22:6(4Z,7Z,10Z,13Z,16Z,19Z)/0:0); catalyst: Dihydroxyacetone phosphate acyltransferase (GNPAT)
3. Arachidonyl-CoA + LPA(22:6(4Z,7Z,10Z,13Z,16Z,19Z)/0:0) => Coenzyme A + PA(22:6(4Z,7Z,10Z,13Z,16Z,19Z)/20:4(5Z,8Z,11Z,14Z)); catalyst: 1-acyl-sn-glycerol-3-phosphate acyltransferase delta (AGPAT4)
4. Transport: PA(22:6(4Z,7Z,10Z,13Z,16Z,19Z)/20:4(5Z,8Z,11Z,14Z)) [Mitochondrial Outer Membrane] => PA(22:6(4Z,7Z,10Z,13Z,16Z,19Z)/20:4(5Z,8Z,11Z,14Z)) [Mitochondrial Inner Membrane]
5. Cytidine triphosphate + PA(22:6(4Z,7Z,10Z,13Z,16Z,19Z)/20:4(5Z,8Z,11Z,14Z)) => CDP-DG(22:6(4Z,7Z,10Z,13Z,16Z,19Z)/20:4(5Z,8Z,11Z,14Z)) + Pyrophosphate; catalyst: Phosphatidate cytidylyltransferase 2 (CDS2); EC 2.7.7.41
6. CDP-DG(22:6(4Z,7Z,10Z,13Z,16Z,19Z)/20:4(5Z,8Z,11Z,14Z)) + Glycerol 3-phosphate => Cytidine monophosphate + PGP(22:6(4Z,7Z,10Z,13Z,16Z,19Z)/20:4(5Z,8Z,11Z,14Z)); catalyst: CDP-diacylglycerol--glycerol-3-phosphate 3-phosphatidyltransferase, mitochondrial (PGS1); EC 2.7.8.5
7. Water + PGP(22:6(4Z,7Z,10Z,13Z,16Z,19Z)/20:4(5Z,8Z,11Z,14Z)) => PG(22:6(4Z,7Z,10Z,13Z,16Z,19Z)/20:4(5Z,8Z,11Z,14Z)) + Phosphate; catalyst: Protein tyrosine phosphatase, mitochondrial 1 (PTPMT1)
8. PG(22:6(4Z,7Z,10Z,13Z,16Z,19Z)/20:4(5Z,8Z,11Z,14Z)) + CDP-DG(22:6(4Z,7Z,10Z,13Z,16Z,19Z)/22:5(7Z,10Z,13Z,16Z,19Z)) => Cytidine monophosphate + CL(22:6(4Z,7Z,10Z,13Z,16Z,19Z)/20:4(5Z,8Z,11Z,14Z)/22:6(4Z,7Z,10Z,13Z,16Z,19Z)/22:5(7Z,10Z,13Z,16Z,19Z)); catalyst: CRLS1 protein (CRLS1)

## Linked pathways
Glycolysis via Dihydroxyacetone phosphate

## Proteins
Glycerol-3-phosphate dehydrogenase [NAD(+)], cytoplasmic (GPD1, Q5EA88); Phosphatidate cytidylyltransferase 2 (CDS2, A0JNC1); Dihydroxyacetone phosphate acyltransferase (GNPAT, A4IF87); CDP-diacylglycerol--glycerol-3-phosphate 3-phosphatidyltransferase, mitochondrial (PGS1, Q2KJ28); CRLS1 protein (CRLS1, A5PJS7); Protein tyrosine phosphatase, mitochondrial 1 (PTPMT1, Q2NKZ7); 1-acyl-sn-glycerol-3-phosphate acyltransferase delta (AGPAT4, Q5E9R2)

## Metabolites
Arachidonyl-CoA; CDP-DG(22:6(4Z,7Z,10Z,13Z,16Z,19Z)/20:4(5Z,8Z,11Z,14Z)); CDP-DG(22:6(4Z,7Z,10Z,13Z,16Z,19Z)/22:5(7Z,10Z,13Z,16Z,19Z)); CL(22:6(4Z,7Z,10Z,13Z,16Z,19Z)/20:4(5Z,8Z,11Z,14Z)/22:6(4Z,7Z,10Z,13Z,16Z,19Z)/22:5(7Z,10Z,13Z,16Z,19Z)); Coenzyme A; Cytidine monophosphate; Cytidine triphosphate; Dihydroxyacetone phosphate; Docosahexaenoyl-CoA; Glycerol 3-phosphate; Hydrogen Ion; LPA(22:6(4Z,7Z,10Z,13Z,16Z,19Z)/0:0); NAD; NADH; PA(22:6(4Z,7Z,10Z,13Z,16Z,19Z)/20:4(5Z,8Z,11Z,14Z)); PG(22:6(4Z,7Z,10Z,13Z,16Z,19Z)/20:4(5Z,8Z,11Z,14Z)); PGP(22:6(4Z,7Z,10Z,13Z,16Z,19Z)/20:4(5Z,8Z,11Z,14Z)); Phosphate; Pyrophosphate; Water